De Novo Triacylglycerol Biosynthesis TG(16:0/20:3(8Z,11Z,14Z)/20:4(8Z,11Z,14Z,17Z)) (SMP0074133, PW075149)

Organism: Bos taurus
Category: Metabolic
Propagated by homology from PW033702

Description:
A triglyceride (TG, triacylglycerol, TAG, or triacylglyceride) is an ester derived from glycerol and three fatty acids. Triglycerides are the main constituents of body fat in humans and other animals, as well as vegetable fat. They are also present in the blood to enable the bidirectional transference of adipose fat and blood glucose from the liver, and are a major component of human skin oils (Wikipedia). De novo biosynthesis of triglycerides is also known as the phosphatidic acid pathway, and it is mainly associated with the liver and adipose tissue. All membrane-localized enzymes are coloured dark green in the image. First, dihydroxyacetone phosphate (or glycerone phosphate) from glycolysis is used by the cytosolic enzyme glycerol-3-phosphate dehydrogenase [NAD(+)] to synthesize sn-glycerol 3-phosphate. Second, the mitochondrial outer membrane enzyme glycerol-3-phosphate acyltransferase esterifies an acyl-group to the sn-1 position of sn-glycerol 3-phosphate to form 1-acyl-sn-glycerol 3-phosphate (lysophosphatidic acid or LPA). The next three steps are localized to the endoplasmic reticulum membrane. The enzyme 1-acyl-sn-glycerol-3-phosphate acyltransferase converts LPA into phosphatidic acid (1,2-diacyl-sn-glycerol 3-phosphate) by esterifying an acyl-group to the sn-2 position of the glycerol backbone. Next, magnesium-dependent phosphatidate phosphatase catalyzes the conversion of phosphatidic acid into diacylglycerol. Last, the enzyme diacylglycerol O-acyltransferase synthesizes triacylglycerol from diacylglycerol and a fatty acyl-CoA.

Reactions and transport:
1. NADH + Dihydroxyacetone phosphate + Hydrogen Ion => NAD + Glycerol 3-phosphate; catalyst: Glycerol-3-phosphate dehydrogenase [NAD(+)], cytoplasmic (GPD1)
2. Palmityl-CoA + Glycerol 3-phosphate => Coenzyme A + LPA(16:0/0:0); catalyst: Dihydroxyacetone phosphate acyltransferase (GNPAT)
3. Transport: LPA(16:0/0:0) [Mitochondrial Outer Membrane] => LPA(16:0/0:0) [Endoplasmic Reticulum Membrane]
4. Dihomo-gamma-Linolenoyl-CoA + LPA(16:0/0:0) => Coenzyme A + PA(16:0/20:3(8Z,11Z,14Z)); catalyst: 1-acyl-sn-glycerol-3-phosphate acyltransferase alpha (AGPAT1)
5. Water + PA(16:0/20:3(8Z,11Z,14Z)) => DG(16:0/20:3(8Z,11Z,14Z)/0:0) + Phosphate; catalyst: Lipin 1 (LPIN1)
6. DG(16:0/20:3(8Z,11Z,14Z)/0:0) + Eicosatetraenoyl-CoA => Coenzyme A + TG(16:0/20:3(8Z,11Z,14Z)/20:4(8Z,11Z,14Z,17Z)); catalyst: Diacylglycerol O-acyltransferase 1 (DGAT1)

Linked pathways:
Glycolysis via Dihydroxyacetone phosphate

Proteins:
Glycerol-3-phosphate dehydrogenase [NAD(+)], cytoplasmic (GPD1, Q5EA88); Dihydroxyacetone phosphate acyltransferase (GNPAT, A4IF87); Lipin 1 (LPIN1, E1BPE8); Diacylglycerol O-acyltransferase 1 (DGAT1, Q8MK44); 1-acyl-sn-glycerol-3-phosphate acyltransferase alpha (AGPAT1, Q95JH2)

Metabolites:
Coenzyme A; DG(16:0/20:3(8Z,11Z,14Z)/0:0); Dihomo-gamma-Linolenoyl-CoA; Dihydroxyacetone phosphate; Eicosatetraenoyl-CoA; Glycerol 3-phosphate; Hydrogen Ion; LPA(16:0/0:0); NAD; NADH; PA(16:0/20:3(8Z,11Z,14Z)); Palmityl-CoA; Phosphate; TG(16:0/20:3(8Z,11Z,14Z)/20:4(8Z,11Z,14Z,17Z)); Water

References:
PMID 8944226